Alanine, aspartate and glutamate metabolism in Lactobacillus casei (strain Zhang)
Subsystem of Path2Models BMID000000141192, a genome-scale metabolic model of Lactobacillus casei (strain Zhang). It holds 26 reactions and 23 genes.
The model assigns no subsystems; reactions are grouped by the KEGG pathway of their KEGG reaction, so a group may be only a fragment of its pathway. Arrows are two-way because the pipeline did not curate directions.

1. 5-phosphoribosylamine:diphosphate phospho-alpha-D-ribosyltransferase (glutamate-amidating) (MNXR55597_i), EC 2.4.2.14
   H2O + L-glutamine zwitterion + 5-phosphoribosyl diphosphate <=> diphosphate(3-) + 5-phosphonato-D-ribosylaminium(1-) + L-glutamate  (intracellular)
   Genes: LCAZH_1741

2. hydrogen-carbonate:L-glutamine amido-ligase (ADP-forming, carbamate-phosphorylating) (MNXR33037_i), EC 6.3.5.5
   H2O + 2 ATP + L-glutamine zwitterion + bicarbonate <=> 2 H(+) + carbamoyl phosphate(2-) + 2 ADP + L-glutamate + phosphate  (intracellular)
   Genes: LCAZH_1441 or LCAZH_1442

3. carbamoyl-phosphate:L-aspartate carbamoyltransferase (MNXR856_i), EC 2.1.3.2
   H(+) + N-carbamoyl-L-aspartate(2-) + phosphate <=> carbamoyl phosphate(2-) + L-aspartate(1-)  (intracellular)
   Genes: LCAZH_1444

4. IMP:L-aspartate ligase (GDP-forming) (MNXR54990_i), EC 6.3.4.4
   H(+) + IMP(2-) + L-aspartate(1-) + GTP <=> 2 H(+) + GDP(2-) + N(6)-(1,2-dicarboxylatoethyl)-AMP(4-) + phosphate  (intracellular)
   Genes: LCAZH_0130

5. N6-(1,2-dicarboxyethyl)AMP AMP-lyase (fumarate-forming) (MNXR514_i), EC 4.3.2.2
   AMP + fumarate(2-) <=> N(6)-(1,2-dicarboxylatoethyl)-AMP(4-)  (intracellular)
   Genes: LCAZH_1100

6. L-aspartate:L-glutamine amido-ligase (AMP-forming) (MNXR33036_i), EC 6.3.5.4
   H2O + ATP + L-glutamine zwitterion + L-aspartate(1-) <=> H(+) + diphosphate(3-) + AMP + L-asparagine zwitterion + L-glutamate  (intracellular)
   Genes: LCAZH_2123 or LCAZH_2223 or LCAZH_2518 or LCAZH_2519

7. L-Asparagine amidohydrolase (MNXR842_i), EC 3.5.1.1, 3.5.1.38, 3.5.5.4
   NH4(+) + L-aspartate(1-) <=> L-asparagine zwitterion + H2O  (intracellular)
   Genes: LCAZH_2223 or LCAZH_2123

8. L-aspartate:ammonia ligase (AMP-forming) (MNXR844_i), EC 6.3.1.1, 6.3.5.4
   H(+) + diphosphate(3-) + AMP + L-asparagine zwitterion <=> NH4(+) + ATP + L-aspartate(1-)  (intracellular)
   Genes: LCAZH_2123 or LCAZH_2223

9. L-aspartate 4-carboxy-lyase (L-alanine-forming) (MNXR5617_i), EC 4.1.1.12
   H(+) + L-aspartate(1-) <=> CO(2) + L-alanine zwitterion  (intracellular)
   Genes: LCAZH_2752

10. L-Alanine:NAD+ oxidoreductase (deaminating) (MNXR621_i), EC 1.4.1.1
   H2O + L-alanine zwitterion + NAD(+) <=> H(+) + NADH(2-) + NH4(+) + pyruvate  (intracellular)
   Genes: LCAZH_2142

11. Succinate-semialdehyde:NAD+ oxidoreductase (MNXR4909_i), EC 1.2.1.16, 1.2.1.24
   2 H(+) + NADH(2-) + succinate(2-) <=> 4-oxobutanoate + H2O + NAD(+)  (intracellular)
   Genes: LCAZH_2249

12. L-glutamate:NAD+ oxidoreductase (transaminating) (MNXR31608_i), EC 1.4.1.14
   H(+) + NADH(2-) + 2-oxoglutarate + L-glutamine zwitterion <=> NAD(+) + 2 L-glutamate  (intracellular)
   Genes: LCAZH_2518 or LCAZH_2519 or LCAZH_0556 or LCAZH_2123

13. L-Glutamate:NADP+ oxidoreductase (transaminating) (MNXR31609_i), EC 1.4.1.13
   H(+) + 2-oxoglutarate + L-glutamine zwitterion + NADPH <=> NADP(+) + 2 L-glutamate  (intracellular)
   Genes: LCAZH_2518 or LCAZH_2519 or LCAZH_0556 or LCAZH_2123

14. L-Glutamate:NADP+ oxidoreductase (deaminating) (MNXR33333_i), EC 1.4.1.13, 1.4.1.2, 1.4.1.3, 1.4.1.4
   H2O + NADP(+) + L-glutamate <=> H(+) + NH4(+) + 2-oxoglutarate + NADPH  (intracellular)
   Genes: LCAZH_0556 or LCAZH_2518 or LCAZH_2519

15. L-glutamate:NAD+ oxidoreductase (deaminating) (MNXR32818_i), EC 1.4.1.2, 1.4.1.3, 1.4.1.4
   H2O + NAD(+) + L-glutamate <=> H(+) + NADH(2-) + NH4(+) + 2-oxoglutarate  (intracellular)
   Genes: LCAZH_0556 or LCAZH_2518 or LCAZH_2519

16. L-Alanine:2-oxoglutarate aminotransferase (MNXR32635_i), EC 2.6.1.2
   pyruvate + L-glutamate <=> 2-oxoglutarate + L-alanine zwitterion  (intracellular)
   Genes: LCAZH_2142

17. L-Alanine:glyoxylate aminotransferase (MNXR574_i), EC 2.6.1.44
   pyruvate + glycine <=> L-alanine zwitterion + glyoxylate  (intracellular)
   Genes: LCAZH_2142

18. L-alanine:oxaloacetate aminotransferase (MNXR14595_i), EC 2.6.1.12
   pyruvate + L-aspartate(1-) <=> L-alanine zwitterion + oxaloacetate  (intracellular)
   Genes: LCAZH_2142

19. L-Aspartate ammonia-lyase (MNXR869_i), EC 3.5.1.38, 4.3.1.1
   NH4(+) + fumarate(2-) <=> L-aspartate(1-)  (intracellular)
   Genes: LCAZH_2873

20. aspartate racemase (MNXR6487_i), EC 5.1.1.13
   D-aspartate(1-) <=> L-aspartate(1-)  (intracellular)
   Genes: LCAZH_0248

21. L-Citrulline:L-aspartate ligase (AMP-forming) (MNXR783_i), EC 6.3.4.5
   H(+) + diphosphate(3-) + AMP + (N(omega)-L-arginino)succinate(1-) <=> L-citrulline zwitterion + ATP + L-aspartate(1-)  (intracellular)
   Genes: LCAZH_2823

22. L-Glutamate:ammonia ligase (ADP-forming) (MNXR32767_i), EC 6.3.1.2
   H(+) + L-glutamine zwitterion + ADP + phosphate <=> NH4(+) + ATP + L-glutamate  (intracellular)
   Genes: LCAZH_0470 or LCAZH_1642

23. L-glutamine:D-fructose-6-phosphate isomerase (deaminating) (MNXR37162_i), EC 2.6.1.16
   L-glutamine zwitterion + beta-D-fructofuranose 6-phosphate(2-) <=> 2-ammonio-2-deoxy-D-glucopyranose 6-phosphate(1-) + L-glutamate  (intracellular)
   Genes: LCAZH_0973 or LCAZH_2574 or LCAZH_2896

24. L-Glutamine amidohydrolase (MNXR32746_i), EC 1.4.1.13, 1.4.7.1, 3.5.1.2, 3.5.1.38, 4.3.3.6, 6.3.5.4, 6.3.5.5
   H2O + L-glutamine zwitterion <=> NH4(+) + L-glutamate  (intracellular)
   Genes: LCAZH_0470 or LCAZH_1642

25. Succinate-semialdehyde:NADP+ oxidoreductase (MNXR4910_i), EC 1.2.1.16, 1.2.1.79
   2 H(+) + succinate(2-) + NADPH <=> 4-oxobutanoate + H2O + NADP(+)  (intracellular)
   Genes: LCAZH_2249

26. 2-(Nomega-L-arginino)succinate arginine-lyase (fumarate-forming) (MNXR782_i), EC 4.3.2.1
   L-argininium(1+) + fumarate(2-) <=> (N(omega)-L-arginino)succinate(1-)  (intracellular)
   Genes: LCAZH_2824